Pseudomonas_E_yamanorum_MAG_01_testmultiplegenomes (TheMEMOLab/SalmonMicrobialGenomeAtlas_SMGA): Pyrimidine metabolism
Organism: an organism or community that the file does not name
30 reactions and 18 genes.
The model file names no subsystems; reactions are grouped by the subsystem or pathway that their identifiers have in BiGG, VMH, KEGG or MetaCyc, so a group may be only a fragment of its pathway.

1. UDP phosphohydrolase (R_rxn00116), EC 3.6.1.5, 3.6.1.6
   H2O + UDP -> 2 H+ + Phosphate + UMP  (cytosol)
   Genes: Pseudomonas_E_yamanorum_MAG_01__testmultiplegenomes.RAST.CDS.3433

2. ATP UMP phosphotransferase (R_rxn00119), EC 2.7.4.14, 2.7.4.22, 2.7.4.4
   ATP + H+ + UMP <-> ADP + UDP  (cytosol)
   Genes: Pseudomonas_E_yamanorum_MAG_01__testmultiplegenomes.RAST.CDS.1889

3. Uridine 5 monophosphate phosphohydrolase (R_rxn00708), EC 3.1.3.5
   H2O + UMP -> Phosphate + Uridine  (cytosol)
   Genes: Pseudomonas_E_yamanorum_MAG_01__testmultiplegenomes.RAST.CDS.1481

4. ATP UDP phosphotransferase (R_rxn00117), EC 2.7.4.6
   ATP + UDP -> ADP + UTP  (cytosol)
   Genes: unknown gene

5. Cytidine 5 monophosphate phosphoribohydrolase (R_rxn00362), EC 3.2.2.10
   H2O + CMP <-> Alpha-D-Ribose 5-phosphate + Cytosine  (cytosol)
   Genes: Pseudomonas_E_yamanorum_MAG_01__testmultiplegenomes.RAST.CDS.2845

6. Cytosine aminohydrolase (R_rxn00717), EC 3.5.4.1
   H2O + H+ + Cytosine -> Ammonium + Uracil  (cytosol)
   Genes: Pseudomonas_E_yamanorum_MAG_01__testmultiplegenomes.RAST.CDS.3051

7. UMP diphosphate phospho alpha D ribosyltransferase (R_rxn00711), EC 2.4.2.9
   5-Phospho-alpha-D-ribose 1-diphosphate + Uracil -> H+ + Diphosphate + UMP  (cytosol)
   Genes: Pseudomonas_E_yamanorum_MAG_01__testmultiplegenomes.RAST.CDS.1502

8. Cytidine 5 monophosphate phosphohydrolase (R_rxn00363), EC 3.1.3.5, 3.1.3.91
   H2O + CMP -> Phosphate + Cytidine  (cytosol)
   Genes: Pseudomonas_E_yamanorum_MAG_01__testmultiplegenomes.RAST.CDS.1481

9. ATP CMP phosphotransferase (R_rxn00364), EC 2.7.4.14, 2.7.4.25
   ATP + H+ + CMP <-> ADP + CDP  (cytosol)
   Genes: Pseudomonas_E_yamanorum_MAG_01__testmultiplegenomes.RAST.CDS.2130

10. CDP phosphohydrolase (R_rxn00366), EC 3.6.1.5, 3.6.1.6
   H2O + CDP -> 2 H+ + Phosphate + CMP  (cytosol)
   Genes: Pseudomonas_E_yamanorum_MAG_01__testmultiplegenomes.RAST.CDS.3433

11. ATP CDP phosphotransferase (R_rxn00409), EC 2.7.4.6
   ATP + CDP -> ADP + CTP  (cytosol)
   Genes: unknown gene

12. CTP aminohydrolase (R_rxn00407), EC 3.5.4.13
   H2O + H+ + CTP -> Ammonium + UTP  (cytosol)
   Genes: Pseudomonas_E_yamanorum_MAG_01__testmultiplegenomes.RAST.CDS.3323

13. 2 Deoxycytidine diphosphate oxidized thioredoxin 2 oxidoreductase (R_rxn06076), EC 1.17.4.1
   CDP + Reduced thioredoxin -> H2O + DCDP + Oxidized thioredoxin  (cytosol)
   Genes: Pseudomonas_E_yamanorum_MAG_01__testmultiplegenomes.RAST.CDS.3520 or Pseudomonas_E_yamanorum_MAG_01__testmultiplegenomes.RAST.CDS.968

14. ATP dCMP phosphotransferase (R_rxn01219), EC 2.7.4.14, 2.7.4.25
   ATP + H+ + DCMP <-> ADP + DCDP  (cytosol)
   Genes: Pseudomonas_E_yamanorum_MAG_01__testmultiplegenomes.RAST.CDS.2130

15. ATP dCDP phosphotransferase (R_rxn01673), EC 2.7.4.6
   ATP + DCDP -> ADP + DCTP  (cytosol)
   Genes: unknown gene

16. dCTP aminohydrolase (R_rxn01672), EC 3.5.4.13
   H2O + H+ + DCTP -> Ammonium + DUTP  (cytosol)
   Genes: Pseudomonas_E_yamanorum_MAG_01__testmultiplegenomes.RAST.CDS.3323

17. NADPH oxidized thioredoxin oxidoreductase (R_rxn05289), EC 1.6.4.5, 1.8.1.9
   H+ + NADPH + Oxidized thioredoxin <-> NADP+ + Reduced thioredoxin  (cytosol)
   Genes: Pseudomonas_E_yamanorum_MAG_01__testmultiplegenomes.RAST.CDS.1349

18. 2 Deoxyuridine 5 diphosphate oxidized thioredoxin 2 oxidoreductase (R_rxn06075), EC 1.17.4.1
   UDP + Reduced thioredoxin -> H2O + Oxidized thioredoxin + DUDP  (cytosol)
   Genes: Pseudomonas_E_yamanorum_MAG_01__testmultiplegenomes.RAST.CDS.3520 or Pseudomonas_E_yamanorum_MAG_01__testmultiplegenomes.RAST.CDS.968

19. hydrogen carbonate L glutamine amido ligase ADP forming carbamate phosphorylating (R_rxn00414), EC 6.3.5.5
   2 ATP + H2O + L-Glutamine + Bicarbonate -> 2 H+ + 2 ADP + Phosphate + L-Glutamate + Carbamoyl phosphate  (cytosol)
   Genes: Pseudomonas_E_yamanorum_MAG_01__testmultiplegenomes.RAST.CDS.2363

20. N Carbamoyl beta alanine amidohydrolase (R_rxn00654), EC 3.5.1.6
   H2O + 2 H+ + N-Carbamoyl-beta-alanine -> CO2 + Ammonium + Beta-Alanine  (cytosol)
   Genes: Pseudomonas_E_yamanorum_MAG_01__testmultiplegenomes.RAST.CDS.70

21. 5 Methylcytosine aminohydrolase (R_rxn01025), EC 3.5.4.1
   H2O + H+ + 5mtc -> Ammonium + Thymine  (cytosol)
   Genes: Pseudomonas_E_yamanorum_MAG_01__testmultiplegenomes.RAST.CDS.3051

22. 2 Deoxycytidine 5 monophosphate phosphohydrolase (R_rxn01218), EC 3.1.3.-, 3.1.3.5
   H2O + DCMP -> Phosphate + Deoxycytidine  (cytosol)
   Genes: Pseudomonas_E_yamanorum_MAG_01__testmultiplegenomes.RAST.CDS.1481

23. Orotidine 5 phosphate diphosphate phospho alpha D ribosyl transferase (R_rxn01362), EC 2.4.2.10
   5-Phospho-alpha-D-ribose 1-diphosphate + Orotate -> H+ + Diphosphate + Orotidine 5'-phosphate  (cytosol)
   Genes: Pseudomonas_E_yamanorum_MAG_01__testmultiplegenomes.RAST.CDS.1051 or Pseudomonas_E_yamanorum_MAG_01__testmultiplegenomes.RAST.CDS.1050

24. orotidine 5 phosphate carboxy lyase UMP forming (R_rxn00710), EC 4.1.1.23
   H+ + Orotidine 5'-phosphate -> CO2 + UMP  (cytosol)
   Genes: Pseudomonas_E_yamanorum_MAG_01__testmultiplegenomes.RAST.CDS.2030

25. S dihydroorotate amidohydrolase (R_rxn01465), EC 3.5.2.3
   H2O + dhor_S <-> H+ + N-Carbamoyl-L-aspartate  (cytosol)
   Genes: Pseudomonas_E_yamanorum_MAG_01__testmultiplegenomes.RAST.CDS.1842

26. ATP dTDP phosphotransferase (R_rxn01512), EC 2.7.4.6
   ATP + DTDP -> ADP + DTTP  (cytosol)
   Genes: unknown gene

27. 5 10 Methylenetetrahydrofolate dUMP C methyltransferase (R_rxn01520), EC 2.1.1.45
   5,10-Methylenetetrahydrofolate + DUMP -> DTMP + 7,8-Dihydrofolate  (cytosol)
   Genes: Pseudomonas_E_yamanorum_MAG_01__testmultiplegenomes.RAST.CDS.3171

28. Thymidylate 5 phosphohydrolase (R_rxn01145), EC 3.1.3.35, 3.1.3.5
   H2O + DTMP -> Phosphate + Thymidine  (cytosol)
   Genes: Pseudomonas_E_yamanorum_MAG_01__testmultiplegenomes.RAST.CDS.1481

29. 2 Deoxyuridine 5 monophosphate phosphohydrolase (R_rxn01521), EC 3.1.3.5
   H2O + DUMP -> Phosphate + Deoxyuridine  (cytosol)
   Genes: Pseudomonas_E_yamanorum_MAG_01__testmultiplegenomes.RAST.CDS.1481

30. 3 Ureidoisobutyrate amidohydrolase (R_rxn03188), EC 3.5.1.6
   H2O + 2 H+ + 3-Ureidoisobutyrate -> CO2 + Ammonium + L-3-Amino-isobutanoate  (cytosol)
   Genes: Pseudomonas_E_yamanorum_MAG_01__testmultiplegenomes.RAST.CDS.70